Squalene and cholesterol synthesis in Staphylococcus aureus M0831
Subsystem of AGORA2 Staphylococcus aureus M0831, a genome-scale metabolic model of Staphylococcus aureus M0831, version 2.01. It holds 5 reactions and 5 genes.

1. Hydroxymethylglutaryl CoA synthase (HMGCOAS), EC 2.3.3.10
   Coenzyme A + proton + Hydroxymethylglutaryl-CoA <=> Acetoacetyl-CoA + Acetyl-CoA + Water  (cytosol)
   Genes: B464_RS14895
   MetaNetX MNXR100660

2. Mevalonate Kinase (ATP) Cytosol (MEVK1c)
   ATP + (R)-mevalonate => (R)-5-phosphonatomevalonate(3-) + ADP + proton  (cytosol)
   Genes: B464_RS03760
   MetaNetX MNXR3507

3. Phosphomevalonate Kinase, Cytosol (PMEVKc)
   (R)-5-phosphonatomevalonate(3-) + ATP => (R)-5-Diphosphomevalonate + ADP  (cytosol)
   Genes: B464_RS03770
   MetaNetX MNXR69766

4. Diphosphomevalonate Decarboxylase, Cytosol (DPMVDc)
   (R)-5-Diphosphomevalonate + ATP => ADP + Carbon dioxide + Isopentenyl diphosphate + hydrogenphosphate  (cytosol)
   Genes: B464_RS03765
   MetaNetX MNXR68753

5. Isopentenyl-Diphosphate D-Isomerase (IPDDI), EC 5.3.3.2
   Isopentenyl diphosphate <=> Dimethylallyl diphosphate  (cytosol)
   Genes: B464_RS13760
   Rhea 23287; KEGG R01123; MetaNetX MNXR100796